Pentose and glucuronate interconversions - Rhodococcus sp. D-6
KEGG pathway rhox00040
Organism: Rhodococcus sp. D-6 (Prokaryotes > Bacteria > Actinomycetota > Rhodococcus)
The steps and any description are KEGG's general ones. This genome's genes are matched to them by orthology.
Class: Metabolism > Carbohydrate metabolism

[Reactions]
- UDP-glucose <=> UDP-glucuronate. UDP-glucose + H2O + 2 NAD+ <=> UDP-glucuronate + 2 NADH + 2 H+ (R00286, EC 1.1.1.22). Catalysed by UDPglucose 6-dehydrogenase: RBB84_15720.
- Xylitol <=> D-Xylulose. Xylitol + NAD+ <=> D-Xylulose + NADH + H+ (R01896, EC 1.1.1.14). Catalysed by L-iditol 2-dehydrogenase: RBB84_01930.
- D-Xylulose <=> D-Xylulose 5-phosphate. ATP + D-Xylulose <=> ADP + D-Xylulose 5-phosphate (R01639, EC 2.7.1.17). Catalysed by xylulokinase: RBB84_01945.
- D-Glucose 1-phosphate => UDP-glucose. UTP + D-Glucose 1-phosphate <=> Diphosphate + UDP-glucose (R00289, EC 2.7.7.9). Catalysed by UTP--glucose-1-phosphate uridylyltransferase: RBB84_01025, RBB84_15745.
- 2,5-Dioxopentanoate => 2-Oxoglutarate. 2,5-Dioxopentanoate + NAD+ + H2O <=> 2-Oxoglutarate + NADH + H+ (R11768, EC 1.2.1.-). Catalysed by alpha-ketoglutaric semialdehyde dehydrogenase: RBB84_22735.
- D-Ribulose 5-phosphate <=> D-Xylulose 5-phosphate (R01529, EC 5.1.3.1). Catalysed by ribulose-phosphate 3-epimerase: rpe (RBB84_06625).
